Cardiolipin Biosynthesis CL(14:0/18:4(6Z,9Z,12Z,15Z)/20:2(11Z,14Z)/20:4(5Z,8Z,11Z,14Z)) (SMP0201390, PW203083)

Organism: Homo sapiens
Category: Metabolite Pathway / Metabolic

Summary
Cardiolipin (CL) is an important component of the inner mitochondrial membrane where it constitutes about 20% of the total lipid composition. It is essential for the optimal function of numerous enzymes that are involved in mitochondrial energy metabolism (Wikipedia). Cardiolipin biosynthesis occurs mainly in the mitochondria, but there also exists an alternative synthesis route for CDP-diacylglycerol that takes place in the endoplasmic reticulum. This second route may supplement this pathway. All membrane-localized enzymes are coloured dark green in the image. First, dihydroxyacetone phosphate (or glycerone phosphate) from glycolysis is used by the cytosolic enzyme glycerol-3-phosphate dehydrogenase [NAD(+)] to synthesize sn-glycerol 3-phosphate. Second, the mitochondrial outer membrane enzyme glycerol-3-phosphate acyltransferase esterifies an acyl-group to the sn-1 position of sn-glycerol 3-phosphate to form 1-acyl-sn-glycerol 3-phosphate (lysophosphatidic acid or LPA). Third, the enzyme 1-acyl-sn-glycerol-3-phosphate acyltransferase converts LPA into phosphatidic acid (PA or 1,2-diacyl-sn-glycerol 3-phosphate) by esterifying an acyl-group to the sn-2 position of the glycerol backbone. PA is then transferred to the inner mitochondrial membrane to continue cardiolipin synthesis. Fourth, magnesium-dependent phosphatidate cytidylyltransferase catalyzes the conversion of PA into CDP-diacylglycerol. Fifth, CDP-diacylglycerol--glycerol-3-phosphate 3-phosphatidyltransferase synthesizes phosphatidylglycerophosphate (PGP). Sixth, phosphatidylglycerophosphatase and protein-tyrosine phosphatase dephosphorylates PGP to form phosphatidylglycerol (PG). Last, cardiolipin synthase catalyzes the synthesis of cardiolipin by transferring a phosphatidyl group from a second CDP-diacylglycerol to PG. It requires a divalent metal cation cofactor.

Reactions among these elements
1. Dihydroxyacetone phosphate + NADH => Glycerol 3-phosphate + NAD; catalysed by Glycerol-3-phosphate dehydrogenase [NAD(+)], cytoplasmic (GPD1)
2. Tetradecanoyl-CoA  + Glycerol 3-phosphate => Coenzyme A + LysoPA(14:0/0:0); catalysed by Glycerol-3-phosphate acyltransferase (GPAM), glycerol-3-phosphate acyltransferase
3. LysoPA(14:0/0:0) + Stearidonoyl-CoA => Coenzyme A + PA(14:0/18:4(6Z,9Z,12Z,15Z)); catalysed by 1-Acyl-sn-glycerol-3-phosphate acyltransferase epsilon

Proteins
Glycerol-3-phosphate dehydrogenase [NAD(+)], cytoplasmic (GPD1, P21695); 1-Acyl-sn-glycerol-3-phosphate acyltransferase epsilon (AGPAT5, Q9NUQ2); Phosphatidate cytidylyltransferase 2 (CDS2, O95674); CDP-diacylglycerol--glycerol-3-phosphate 3-phosphatidyltransferase, mitochondrial (PGS1, Q32NB8); Phosphatidylglycerophosphatase and protein-tyrosine phosphatase 1 (PTPMT1, Q8WUK0); Cardiolipin synthase (CRLS1, Q9UJA2); Glycerol-3-phosphate acyltransferase

Genes in the diagram
GPAM

Metabolites
Coenzyme A; Cytidine monophosphate; Cytidine triphosphate; Dihydroxyacetone phosphate; Glycerol 3-phosphate; Hydrogen Ion; LysoPA(14:0/0:0); NAD; NADH; PA(14:0/18:4(6Z,9Z,12Z,15Z)); PG(16:0/16:0); Phosphate; Pyrophosphate; Stearidonoyl-CoA; Tetradecanoyl-CoA ; Water

References
PMID 16678169, PMID 21173190, PMID 22409430, PMID 18238778, PMID 16460752, PMID 24549054, PMID 7772607, PMID 14702039, PMID 17974005